Streptomycin biosynthesis - Helicobacter pylori 2018
KEGG pathway hpw00521
Organism: Helicobacter pylori 2018 (Prokaryotes > Bacteria > Campylobacterota > Helicobacter)
Genes are placed on KEGG's reference pathway by orthology. The organism may not use every step.
Class: Metabolism > Biosynthesis of other secondary metabolites

[Reactions]
- D-Glucose 1-phosphate <=> D-Glucose 6-phosphate (R08639, EC 5.4.2.2). Catalysed by phosphomannomutase / phosphoglucomutase: hp2018_1238.
- D-Glucose => D-Glucose 6-phosphate. ATP + D-Glucose <=> ADP + D-Glucose 6-phosphate (R00299, EC 2.7.1.2). Catalysed by glucokinase: hp2018_1058.
